Stanieria-Cyanosphaera (paromita98/RECONSTRUCTION-OF-GENOME-SCALE-METABOLIC-MODEL): beta-alanine degradation I
Organism: Stanieria cyanosphaera
4 reactions.

1. beta-alanine:2-oxoglutarate aminotransferase, EC 2.6.1.19
   2-Oxoglutarate + beta-Alanine <=> L-Glutamate + 3-Oxopropanoate  (cytosol)
   KEGG R00908; MetaNetX MNXR95862

2. 3-Oxopropanoate:NAD+ oxidoreductase (decarboxylating, CoA-acetylating), EC 1.2.1.18
   NAD + CoA + 3-Oxopropanoate => CO2 + NADH + Acetyl-CoA  (cytosol)
   KEGG R00705; MetaNetX MNXR101665

3. 3-Oxopropanoate:NADP+ oxidoreductase (decarboxylating, CoA-acetylating), EC 1.2.1.18
   NADP + CoA + 3-Oxopropanoate => CO2 + NADPH + Acetyl-CoA  (cytosol)
   KEGG R00706; MetaNetX MNXR106650

4. 3-oxopropanoate:NADP+ oxidoreductase (CoA-malonylating), EC 1.2.1.18
   NADP + CoA + 3-Oxopropanoate <=> H+ + NADPH + Malonyl-CoA  (cytosol)
   KEGG R00740; MetaNetX MNXR106663